iCN718 strain model 470.1866: ARG transport
Organism: Acinetobacter baumannii strain 470.1866
3 reactions and 1 gene.

reaction | equation | compartment | EC | gene rule | PMID
ARGt2r: L arganine reversible transport via proton symport | L-Arginine [extracellular space] + H+ [extracellular space] => L-Arginine [cytosol] + H+ [cytosol] | several | - | - | -
ARGabc: L-arginine transport via ABC system | L-Arginine [extracellular space] + ATP C10H12N5O13P3 [cytosol] + H2O [cytosol] => ADP C10H12N5O10P2 [cytosol] + L-Arginine [cytosol] + H+ [cytosol] + Phosphate [cytosol] | several | 3.6.3.21 | - | -
ARGORNt7: Arginine/ornithine antiporter | L-Arginine [extracellular space] + Ornithine [cytosol] => L-Arginine [cytosol] + Ornithine [extracellular space] | several | - | ABAYE2872 | -